I49 (AGStecher/OMM12-Resource): formaldehyde assimilation II (assimilatory RuMP Cycle)
Organism: Limosilactobacillus reuteri
24 reactions and 3 genes.

- ATP + D-fructose-6-phosphate → H+ + ADP + D-fructose-1,6-bisphosphate in the cytosol. ATP:D-fructose-6-phosphate 1-phosphotransferase (EC 2.7.1.11), no gene assigned.
- D-fructose-1,6-bisphosphate ⇌ Glycerone-phosphate + Glyceraldehyde3-phosphate in the cytosol. D-fructose-1,6-bisphosphate D-glyceraldehyde-3-phosphate-lyase (glycerone-phosphate-forming) (EC 4.1.2.13, 4.1.2.7), encoded by QQR15366_1.
- Sedoheptulose 1,7-bisphosphate ⇌ Glycerone-phosphate + D-Erythrose4-phosphate in the cytosol. Sedoheptulose 1,7-bisphosphate D-glyceraldehyde-3-phosphate-lyase (EC 4.1.2.13, 4.1.2.7), encoded by QQR15366_1.
- D-fructose-1-phosphate ⇌ Glycerone-phosphate + D-Glyceraldehyde in the cytosol. D-Fructose 1-phosphate D-glyceraldehyde-3-phosphate-lyase (EC 4.1.2.13, 4.1.2.7), encoded by QQR15366_1.
- 1,6-di-O-phosphonato-beta-D-fructofuranose ⇌ Glycerone-phosphate + Glyceraldehyde3-phosphate in the cytosol. beta-D-fructose-1,6-bisphosphate D-glyceraldehyde-3-phosphate-lyase (glycerone-phosphate-forming) (EC 4.1.2.13, 4.1.2.7), encoded by QQR15366_1.
- CTP + D-fructose-6-phosphate → H+ + CDP + D-fructose-1,6-bisphosphate in the cytosol. CTP:D-fructose-6-phosphate 1-phosphotransferase (EC 2.7.1.11), no gene assigned.
- UTP + D-fructose-6-phosphate → H+ + UDP + D-fructose-1,6-bisphosphate in the cytosol. UTP:D-fructose-6-phosphate 1-phosphotransferase (EC 2.7.1.11), no gene assigned.
- ITP + D-fructose-6-phosphate → H+ + IDP + D-fructose-1,6-bisphosphate in the cytosol. ITP:D-fructose-6-phosphate 1-phosphotransferase (EC 2.7.1.11), no gene assigned.
- ribose-5-phosphate ⇌ D-Ribulose5-phosphate in the cytosol. D-ribose-5-phosphate aldose-ketose-isomerase (EC 5.3.1.6), encoded by QQR15308_1.
- D-Ribulose5-phosphate ⇌ D-Xylulose5-phosphate in the cytosol. D-Ribulose-5-phosphate 3-epimerase (EC 5.1.3.1), encoded by QQR14529_1.
- alpha-D-Ribose 5-phosphate ⇌ D-Ribulose5-phosphate in the cytosol. D-ribose-5-phosphate aldose-ketose-isomerase (EC 5.3.1.6), encoded by QQR15308_1.
- ATP + Sedoheptulose7-phosphate → H+ + ADP + Sedoheptulose 1,7-bisphosphate in the cytosol. ATP:Sedoheptulose 7-phosphate 1-phosphotransferase (EC 2.7.1.11), no gene assigned.
- CTP + Sedoheptulose7-phosphate → H+ + CDP + Sedoheptulose 1,7-bisphosphate in the cytosol. CTP:Sedoheptulose 7-phosphate 1-phosphotransferase (EC 2.7.1.11), no gene assigned.
- UTP + Sedoheptulose7-phosphate → H+ + UDP + Sedoheptulose 1,7-bisphosphate in the cytosol. UTP:Sedoheptulose 7-phosphate 1-phosphotransferase (EC 2.7.1.11), no gene assigned.
- ITP + Sedoheptulose7-phosphate → H+ + IDP + Sedoheptulose 1,7-bisphosphate in the cytosol. ITP:Sedoheptulose 7-phosphate 1-phosphotransferase (EC 2.7.1.11), no gene assigned.
- ATP + D-Tagatose 6-phosphate → H+ + ADP + D-Tagatose 1,6-biphosphate in the cytosol. ATP:D-tagatose-6-phosphate 1-phosphotransferase (EC 2.7.1.11), no gene assigned.
- CTP + D-Tagatose 6-phosphate → H+ + CDP + D-Tagatose 1,6-biphosphate in the cytosol. CTP:D-Tagatose 6-phosphate 1-phosphotransferase (EC 2.7.1.11), no gene assigned.
- UTP + D-Tagatose 6-phosphate → H+ + UDP + D-Tagatose 1,6-biphosphate in the cytosol. UTP:D-Tagatose 6-phosphate 1-phosphotransferase (EC 2.7.1.11), no gene assigned.
- ITP + D-Tagatose 6-phosphate → H+ + IDP + D-Tagatose 1,6-biphosphate in the cytosol. ITP:D-Tagatose 6-phosphate 1-phosphotransferase (EC 2.7.1.11), no gene assigned.
- CTP + 6-O-phosphonato-beta-D-fructofuranose → H+ + CDP + 1,6-di-O-phosphonato-beta-D-fructofuranose in the cytosol. CTP:D-fructose-6-phosphate 1-phosphotransferase (EC 2.7.1.11), no gene assigned.
- UTP + 6-O-phosphonato-beta-D-fructofuranose → H+ + UDP + 1,6-di-O-phosphonato-beta-D-fructofuranose in the cytosol. UTP:D-fructose-6-phosphate 1-phosphotransferase (EC 2.7.1.11), no gene assigned.
- ITP + 6-O-phosphonato-beta-D-fructofuranose → H+ + IDP + 1,6-di-O-phosphonato-beta-D-fructofuranose in the cytosol. ITP:D-fructose-6-phosphate 1-phosphotransferase (EC 2.7.1.11), no gene assigned.
- ATP + 6-O-phosphonato-beta-D-fructofuranose → H+ + ADP + 1,6-di-O-phosphonato-beta-D-fructofuranose in the cytosol. ATP:D-fructose-6-phosphate 1-phosphotransferase (EC 2.7.1.11), no gene assigned.
- L-ribulose-5-phosphate ⇌ L-Xylulose 5-phosphate in the cytosol. Ribulose Phosphate 3 Epimerase (EC 5.1.3.1), encoded by QQR14529_1.

Genes: QQR15308_1, QQR15366_1, QQR14529_1